One subsystem of ZS_bin_17_pep (JianfengLiu1/Biohydrogen_GEMs_iMeta), a genome-scale metabolic model of an organism or community that the file does not name: 6 reactions and 1 gene.
The model file names no subsystems; reactions are grouped by the subsystem or pathway that their identifiers have in BiGG, VMH, KEGG or MetaCyc, so a group may be only a fragment of its pathway.

reaction | equation | compartment | EC | gene rule | PMID
NADH hydratase | H2O + NADH → (R)-NADHX | cytosol | - | none (spontaneous) | -
NADHX epimerase | Adenosine 5'-(3-{5-[(2S)-5-carbamoyl-2-hydroxy-3,4-dihydropyridin-1-yl]-5-deoxy-?-D-ribofuranosyl} dihydrogen diphosphate) ⇌ (R)-NADHX | cytosol | - | ZS_bin_17_GM000761 | -
NADHX dehydratase | ADP + Adenosine 5'-(3-{5-[(2S)-5-carbamoyl-2-hydroxy-3,4-dihydropyridin-1-yl]-5-deoxy-?-D-ribofuranosyl} dihydrogen diphosphate) → AMP + H+ + NADH + Phosphate | cytosol | - | ZS_bin_17_GM000761 | -
NADPH hydratase | H2O + NADPH → (R)-NADPHX | cytosol | - | none (spontaneous) | -
NADPHX epimerase | (R)-NADPHX ⇌ (S)-NADPHX | cytosol | - | ZS_bin_17_GM000761 | -
NADPHX dehydratase | ADP + (S)-NADPHX → AMP + H+ + NADPH + Phosphate | cytosol | - | ZS_bin_17_GM000761 | -

Subsystem: Metabolite Repair